One subsystem of AGORA 1.03 Bacillus pumilus ATCC 7061, a genome-scale metabolic model of Bacillus pumilus ATCC 7061: 10 reactions and 12 genes.

1. Acetyl Coenzyme A C-Acetyltransferase, EC 2.3.1.9
   2 Acetyl-CoA ⇌ Acetoacetyl-CoA + CoA  (cytosol)
   Genes: g.2139.peg.1922 or (g.2139.peg.554 or g.2139.peg.2711) or (g.2139.peg.2711 or g.2139.peg.554)

2. anthranilate synthase, EC 4.1.3.27
   chorismate + L-glutamine → anthranilate + L-glutamate(1-) + H+ + pyruvate  (cytosol)
   Genes: 536229.4.peg.2770 or 536229.4.peg.3894

3. anthranilate phosphoribosyltransferase, EC 2.4.2.18
   anthranilate + 5-Phospho-alpha-D-ribose 1-diphosphate → Diphosphate + N-(5-Phospho-D-ribosyl)anthranilate  (cytosol)
   Genes: 536229.4.peg.2771

4. phosphoribosylanthranilate isomerase, EC 5.3.1.24
   N-(5-Phospho-D-ribosyl)anthranilate ⇌ 1-(2-Carboxyphenylamino)-1-deoxy-D-ribulose 5-phosphate  (cytosol)
   Genes: 536229.4.peg.2773

5. indole-3-glycerol-phosphate synthase, EC 4.1.1.48
   1-(2-Carboxyphenylamino)-1-deoxy-D-ribulose 5-phosphate + H+ → C-(3-Indolyl)-glycerol 3-phosphate + CO2 + H2O  (cytosol)
   Genes: 536229.4.peg.2772

6. tryptophan synthase (indoleglycerol phosphate), EC 4.2.1.20
   C-(3-Indolyl)-glycerol 3-phosphate + L-serine → Glyceraldehyde 3-phosphate + H2O + L-tryptophan  (cytosol)
   Genes: 536229.4.peg.2774 or 536229.4.peg.2775 or 536229.4.peg.2776

7. tryptophan transaminase, EC 2.6.1.27
   2-Oxoglutarate + L-tryptophan ⇌ L-glutamate(1-) + Indolepyruvate  (cytosol)
   Genes: 536229.4.peg.2777

8. tryptophan synthase (indoleglycerol phosphate), EC 4.1.2.8, 4.2.1.20
   C-(3-Indolyl)-glycerol 3-phosphate → Glyceraldehyde 3-phosphate + Indole  (cytosol)
   Genes: 536229.4.peg.2774 or 536229.4.peg.2775 or 536229.4.peg.2776

9. tryptophan synthase (indole), EC 4.2.1.122, 4.2.1.20
   Indole + L-serine → H2O + L-tryptophan  (cytosol)
   Genes: 536229.4.peg.2774 or 536229.4.peg.2775 or 536229.4.peg.2776

10. anthranilate synthase 2, EC 4.1.3.27
   chorismate + Ammonium → anthranilate + H2O + H+ + pyruvate  (cytosol)
   Genes: 536229.4.peg.2770 or 536229.4.peg.3894

Genes: g.2139.peg.1922, g.2139.peg.554, g.2139.peg.2711, 536229.4.peg.2771, 536229.4.peg.2770, 536229.4.peg.3894, 536229.4.peg.2772, 536229.4.peg.2773, 536229.4.peg.2774, 536229.4.peg.2775, 536229.4.peg.2776, 536229.4.peg.2777

Subsystem: Tryptophan metabolism